EX_acgam_e13.33-EX_phe__L_e15.0Context_Model (extrevaro/e-merlin): Nitrogen metabolism
Organism: Escherichia coli str. K-12 substr. MG1655
3 reactions and 8 genes.
The model file names no subsystems; reactions are grouped by the subsystem or pathway that their identifiers have in BiGG, VMH, KEGG or MetaCyc, so a group may be only a fragment of its pathway.

reaction | equation | compartment | EC | gene rule | PMID
Carbamate kinase | ATP C10H12N5O13P3 + CO2 + Ammonium <-> ADP C10H12N5O10P2 + Carbamoyl phosphate + 2 H+ | cytosol | 2.7.2.2 | yahI [b0323] or ybcF [b0521] or yqeA [b2874] | -
Nitrate reductase (Ubiquinol-8) | Nitrate [periplasm] + Ubiquinol-8 [cytosol] -> H2O [periplasm] + Nitrite [periplasm] + Ubiquinone-8 [cytosol] | several | - | napC [b2202] and napB [b2203] and napH [b2204] and napG [b2205] and napA [b2206] | -
Nitrate reductase (Menaquinol-8) (periplasm) | Menaquinol 8 [cytosol] + Nitrate [periplasm] -> H2O [periplasm] + Menaquinone 8 [cytosol] + Nitrite [periplasm] | several | 1.7.99.4 | napC [b2202] and napB [b2203] and napA [b2206] | -

Genes: yahI, ybcF, yqeA, napC, napB, napH, napG, napA